De Novo Triacylglycerol Biosynthesis TG(20:3(8Z,11Z,14Z)/22:5(4Z,7Z,10Z,13Z,16Z)/18:4(6Z,9Z,12Z,15Z)) (SMP0035209, PW036111)

Organism: Homo sapiens
Category: Metabolic

Summary:
A triglyceride (TG, triacylglycerol, TAG, or triacylglyceride) is an ester derived from glycerol and three fatty acids. Triglycerides are the main constituents of body fat in humans and other animals, as well as vegetable fat. They are also present in the blood to enable the bidirectional transference of adipose fat and blood glucose from the liver, and are a major component of human skin oils. (Wikipedia) De novo biosynthesis of triglycerides is also known as the phosphatidic acid pathway, and it is mainly associated with the liver and adipose tissue. All membrane-localized enzymes are coloured dark green in the image. First, dihydroxyacetone phosphate (or glycerone phosphate) from glycolysis is used by the cytosolic enzyme glycerol-3-phosphate dehydrogenase [NAD(+)] to synthesize sn-glycerol 3-phosphate. Second, the mitochondrial outer membrane enzyme glycerol-3-phosphate acyltransferase esterifies an acyl-group to the sn-1 position of sn-glycerol 3-phosphate to form 1-acyl-sn-glycerol 3-phosphate (lysophosphatidic acid or LPA). The next three steps are localized to the endoplasmic reticulum membrane. The enzyme 1-acyl-sn-glycerol-3-phosphate acyltransferase converts LPA into phosphatidic acid (1,2-diacyl-sn-glycerol 3-phosphate) by esterifying an acyl-group to the sn-2 position of the glycerol backbone. Next, magnesium-dependent phosphatidate phosphatase catalyzes the conversion of phosphatidic acid into diacylglycerol. Last, the enzyme diacylglycerol O-acyltransferase synthesizes triacylglycerol from diacylglycerol and a fatty acyl-CoA.

Steps:
1. NADH + Dihydroxyacetone phosphate + Hydrogen Ion => NAD + Glycerol 3-phosphate; catalysed by Glycerol-3-phosphate dehydrogenase [NAD(+)], cytoplasmic (GPD1)
2. Dihomo-gamma-Linolenoyl-CoA + Glycerol 3-phosphate => Coenzyme A + LPA(20:3(8Z,11Z,14Z)/0:0); catalysed by Glycerol-3-phosphate acyltransferase 1, mitochondrial (GPAM)
3. Osbondoyl-CoA + LPA(20:3(8Z,11Z,14Z)/0:0) => Coenzyme A + PA(20:3(8Z,11Z,14Z)/22:5(4Z,7Z,10Z,13Z,16Z)); catalysed by 1-acyl-sn-glycerol-3-phosphate acyltransferase alpha (AGPAT1)
4. Water + PA(20:3(8Z,11Z,14Z)/22:5(4Z,7Z,10Z,13Z,16Z)) => Phosphate + DG(20:3(8Z,11Z,14Z)/22:5(4Z,7Z,10Z,13Z,16Z)/0:0); catalysed by Phosphatidate phosphatase LPIN1 (LPIN1)
5. Stearidonoyl-CoA + DG(20:3(8Z,11Z,14Z)/22:5(4Z,7Z,10Z,13Z,16Z)/0:0) => Coenzyme A + TG(20:3(8Z,11Z,14Z)/22:5(4Z,7Z,10Z,13Z,16Z)/18:4(6Z,9Z,12Z,15Z)); catalysed by Diacylglycerol O-acyltransferase 1 (DGAT1)

Linked pathways:
Glycolysis via Dihydroxyacetone phosphate

Proteins:
Glycerol-3-phosphate acyltransferase 1, mitochondrial (GPAM, Q9HCL2); Glycerol-3-phosphate dehydrogenase [NAD(+)], cytoplasmic (GPD1, P21695); 1-acyl-sn-glycerol-3-phosphate acyltransferase alpha (AGPAT1, Q99943); Diacylglycerol O-acyltransferase 1 (DGAT1, O75907); Phosphatidate phosphatase LPIN1 (LPIN1, Q14693)

Metabolites:
Coenzyme A; DG(20:3(8Z,11Z,14Z)/22:5(4Z,7Z,10Z,13Z,16Z)/0:0); Dihomo-gamma-Linolenoyl-CoA; Dihydroxyacetone phosphate; Glycerol 3-phosphate; Hydrogen Ion; LPA(20:3(8Z,11Z,14Z)/0:0); NAD; NADH; Osbondoyl-CoA; PA(20:3(8Z,11Z,14Z)/22:5(4Z,7Z,10Z,13Z,16Z)); Phosphate; Stearidonoyl-CoA; TG(20:3(8Z,11Z,14Z)/22:5(4Z,7Z,10Z,13Z,16Z)/18:4(6Z,9Z,12Z,15Z)); Water

References:
PMID 18238778, PMID 21873652, PMID 16214399, PMID 8944226, PMID 24549054, PMID 7772607, PMID 14702039, PMID 17974005